Cardiolipin Biosynthesis CL(8:0/12:0/a-15:0/16:0) (SMP0227257)

Organism: Homo sapiens
Category: Metabolite Pathway / Metabolic

Summary
Cardiolipin (CL) is an important component of the inner mitochondrial membrane where it constitutes about 20% of the total lipid composition. It is essential for the optimal function of numerous enzymes that are involved in mitochondrial energy metabolism (Wikipedia). Cardiolipin biosynthesis occurs mainly in the mitochondria, but there also exists an alternative synthesis route for CDP-diacylglycerol that takes place in the endoplasmic reticulum. This second route may supplement this pathway. All membrane-localized enzymes are coloured dark green in the image. First, dihydroxyacetone phosphate (or glycerone phosphate) from glycolysis is used by the cytosolic enzyme glycerol-3-phosphate dehydrogenase [NAD(+)] to synthesize sn-glycerol 3-phosphate. Second, the mitochondrial outer membrane enzyme glycerol-3-phosphate acyltransferase esterifies an acyl-group to the sn-1 position of sn-glycerol 3-phosphate to form 1-acyl-sn-glycerol 3-phosphate (lysophosphatidic acid or LPA). Third, the enzyme 1-acyl-sn-glycerol-3-phosphate acyltransferase converts LPA into phosphatidic acid (PA or 1,2-diacyl-sn-glycerol 3-phosphate) by esterifying an acyl-group to the sn-2 position of the glycerol backbone. PA is then transferred to the inner mitochondrial membrane to continue cardiolipin synthesis. Fourth, magnesium-dependent phosphatidate cytidylyltransferase catalyzes the conversion of PA into CDP-diacylglycerol. Fifth, CDP-diacylglycerol--glycerol-3-phosphate 3-phosphatidyltransferase synthesizes phosphatidylglycerophosphate (PGP). Sixth, phosphatidylglycerophosphatase and protein-tyrosine phosphatase dephosphorylates PGP to form phosphatidylglycerol (PG). Last, cardiolipin synthase catalyzes the synthesis of cardiolipin by transferring a phosphatidyl group from a second CDP-diacylglycerol to PG. It requires a divalent metal cation cofactor.

Reactions among these elements
1. Dihydroxyacetone phosphate + NADH => Glycerol 3-phosphate + NAD; catalyst: Glycerol-3-phosphate dehydrogenase [NAD(+)], cytoplasmic (GPD1)
2. Octanoyl-CoA + Glycerol 3-phosphate => Coenzyme A + LysoPA(8:0/0:0); catalyst: Glycerol-3-phosphate acyltransferase (GPAM)
3. LysoPA(8:0/0:0) + Lauroyl-CoA => Coenzyme A + PA(8:0/12:0); catalyst: 1-Acyl-sn-glycerol-3-phosphate acyltransferase epsilon

Proteins
Glycerol-3-phosphate dehydrogenase [NAD(+)], cytoplasmic (GPD1, P21695); 1-Acyl-sn-glycerol-3-phosphate acyltransferase epsilon (AGPAT5, Q9NUQ2); Phosphatidate cytidylyltransferase 2 (CDS2, O95674); CDP-diacylglycerol--glycerol-3-phosphate 3-phosphatidyltransferase, mitochondrial (PGS1, Q32NB8); Phosphatidylglycerophosphatase and protein-tyrosine phosphatase 1 (PTPMT1, Q8WUK0); Cardiolipin synthase (CRLS1, Q9UJA2); Glycerol-3-phosphate acyltransferase

Genes in the diagram
GPAM

Metabolites
Coenzyme A; Cytidine monophosphate; Cytidine triphosphate; Dihydroxyacetone phosphate; Glycerol 3-phosphate; Hydrogen Ion; Lauroyl-CoA; LysoPA(8:0/0:0); NAD; NADH; Octanoyl-CoA; PA(8:0/12:0); PG(16:0/16:0); Phosphate; Pyrophosphate; Water

References
PMID 16678169, PMID 21173190, PMID 22409430, PMID 16460752, PMID 24549054, PMID 7772607, PMID 14702039, PMID 17974005